Bacillus_thermoamylovorans (opencobra/cobratoolbox): NAD metabolism
Organism: Caldibacillus thermoamylovorans
21 reactions and 18 genes.

1. L-aspartate oxidase, EC 1.4.3.16, 1.4.3.2
   L-aspartate(1-) + H2O + O2 → Hydrogen peroxide + Ammonium + Oxaloacetate  (cytosol)
   Genes: g.239847.CDS.3061

2. L-aspartate oxidase, EC 1.5.99
   L-aspartate(1-) + Fumarate → H+ + Iminoaspartate + Succinate  (cytosol)

3. quinolinate synthase, EC 2.5.1.72
   Dihydroxyacetone phosphate + Iminoaspartate → 2 H2O + phosphate + quinolinate(2-)  (cytosol)
   Genes: g.239847.CDS.3147

4. Nicotinate-Nucleotide Diphosphorylase (Carboxylating), EC 2.4.2.19
   2 H+ + 5-Phospho-alpha-D-ribose 1-diphosphate + quinolinate(2-) → CO2 + Nicotinate D-ribonucleotide + Diphosphate  (cytosol)
   Genes: g.239847.CDS.3148 or g.239847.CDS.2751

5. Nicotinate-Nucleotide Adenylyltransferase, EC 2.7.7.1, 2.7.7.18
   ATP + H+ + Nicotinate D-ribonucleotide → Deamino-NAD+ + Diphosphate  (cytosol)
   Genes: g.239847.CDS.2939 or g.239847.CDS.2939

6. NAD synthase (nh3), EC 6.3.1.5, 6.3.5.1
   ATP + Deamino-NAD+ + Ammonium → AMP + H+ + NAD+ + Diphosphate  (cytosol)
   Genes: g.239847.CDS.2730

7. NAD Synthase (Glutamine-Hydrolysing), EC 6.3.5.1
   ATP + Deamino-NAD+ + L-glutamine + H2O → AMP + L-glutamate(1-) + H+ + NAD+ + Diphosphate  (cytosol)

8. Nicotinate-nucleotide dimethylbenzimidazole phosphoribosyltransferase, EC 2.4.2.21
   5,6-Dimethylbenzimidazole + Nicotinate D-ribonucleotide → N1-(5-Phospho-alpha-D-ribosyl)-5,6-dimethylbenzimidazole + H+ + Nicotinate  (cytosol)
   Genes: unknown gene

9. NAPRTase, EC 2.4.2.11
   H+ + Nicotinate + 5-Phospho-alpha-D-ribose 1-diphosphate → Nicotinate D-ribonucleotide + Diphosphate  (cytosol)
   Genes: g.239847.CDS.898

10. Nicotinate D-Ribonucleotide Phosphohydrolase, EC 3.1.3.-, 3.1.3.5
   H2O + Nicotinate D-ribonucleotide → Nicotinate D-ribonucleoside + phosphate  (cytosol)
   Genes: g.239847.CDS.3591 or g.239847.CDS.3083

11. nucleotide phosphatase, EC 2.4.2.1
   H+ + Nicotinate + alpha-D-Ribose 1-phosphate ⇌ Nicotinate D-ribonucleoside + phosphate  (cytosol)
   Genes: g.239847.CDS.925 or g.239847.CDS.2609 or g.239847.CDS.341

12. L-aspartate oxidase, EC 1.4.3.16
   L-aspartate(1-) + O2 → Hydrogen peroxide + H+ + Iminoaspartate  (cytosol)
   Genes: g.239847.CDS.3061

13. NAD Kinase, EC 2.7.1.23
   ATP + NAD+ → ADP + H+ + NADP+  (cytosol)
   Genes: g.239847.CDS.1983

14. NAD kinase (dTTP), EC 2.7.1.23
   dTTP + NAD+ → dTDP + H+ + NADP+  (cytosol)
   Genes: g.239847.CDS.1983

15. NAD Nucleosidase, EC 3.2.2.5, 3.2.2.6, 3.5.1.-
   H2O + NAD+ → ADPribose + H+ + Nicotinamide  (cytosol)

16. nicotinamidase, EC 3.5.1.19
   H2O + Nicotinamide → Nicotinate + Ammonium  (cytosol)
   Genes: g.239847.CDS.2291

17. Purine-Nucleoside Phosphorylase, EC 2.4.2, 2.4.2.1
   phosphate + N-Ribosylnicotinamide ⇌ H+ + Nicotinamide + alpha-D-Ribose 1-phosphate  (cytosol)
   Genes: (g.239847.CDS.341 or g.239847.CDS.2609 or g.239847.CDS.925) or g.239847.CDS.2085

18. nicotinamide-nucleotide adenylyltransferase, EC 2.7.7.1, 2.7.7.18
   ATP + H+ + NMN → NAD+ + Diphosphate  (cytosol)
   Genes: g.239847.CDS.2939

19. NMN phosphatase
   ADP + H+ + NMN → ATP + N-Ribosylnicotinamide  (cytosol)
   Genes: g.239847.CDS.1737

20. NAD(P) transhydrogenase (B-specific)
   NAD+ + NADPH ⇌ NADH + NADP+  (cytosol)
   Genes: g.239847.CDS.3218 or g.239847.CDS.3236

21. NAD(P) transhydrogenase, EC 1.6.1.1
   2 H+ [extracellular space] + NADH [cytosol] + NADP+ [cytosol] → 2 H+ [cytosol] + NAD+ [cytosol] + NADPH [cytosol]
   Genes: g.239847.CDS.3218 and g.239847.CDS.3236

Genes: g.239847.CDS.3061, g.239847.CDS.1983, g.239847.CDS.2730, g.239847.CDS.898, g.239847.CDS.2939, g.239847.CDS.1737, g.239847.CDS.2291, g.239847.CDS.3148, g.239847.CDS.2751, g.239847.CDS.925, g.239847.CDS.2609, g.239847.CDS.341, g.239847.CDS.3591, g.239847.CDS.3083, g.239847.CDS.2085, g.239847.CDS.3147, g.239847.CDS.3218, g.239847.CDS.3236